Terpenoid backbone biosynthesis in Escherichia coli O157 str NCCP15739
Subsystem of AGORA2 Escherichia coli O157 str NCCP15739, a genome-scale metabolic model of Escherichia coli O157 str NCCP15739, version 2.01. It holds 16 reactions and 9 genes.

- Glyceraldehyde 3-phosphate + H+ + Pyruvate → CO2 + 1-deoxy-D-xylulose 5-phosphate in the cytosol. 1-deoxy-D-xylulose 5-phosphate synthase (EC 4.1.3.37), encoded by 1317130.3.1152.peg.
- 1-deoxy-D-xylulose 5-phosphate + H+ + NADPH ⇌ 2-C-methyl-D-erythritol 4-phosphate + NADP+ in the cytosol. 1-deoxy-D-xylulose reductoisomerase, reversible (EC 1.1.1.267), encoded by D809_RS0101580.
- 2-C-methyl-D-erythritol 4-phosphate + CTP + H+ → 4-(cytidine 5-diphospho)-2-C-methyl-D-erythritol + Diphosphate in the cytosol. 2-C-methyl-D-erythritol 4-phosphate cytidylyltransferase (EC 2.7.7.60), encoded by D809_RS0102205.
- 4-(cytidine 5-diphospho)-2-C-methyl-D-erythritol + ATP → 2-phospho-4-(cytidine 5-diphospho)-2-C-methyl-D-erythritol + ADP + H+ in the cytosol. 4-(cytidine 5-diphospho)-2-C-methyl-D-erythritol kinase (EC 2.7.1.148), encoded by D809_RS0124210.
- 2-phospho-4-(cytidine 5-diphospho)-2-C-methyl-D-erythritol → 2-C-methyl-D-erythritol 2,4-cyclodiphosphate + CMP in the cytosol. 2-C-methyl-D-erythritol 2,4-cyclodiphosphate synthase (EC 4.6.1.12), encoded by D809_RS0102200.
- 2-C-methyl-D-erythritol 2,4-cyclodiphosphate + NADH → 1-hydroxy-2-methyl-2-(E)-butenyl 4-diphosphate + H2O + NAD+ in the cytosol. 2C-methyl-D-erythritol 2,4 cyclodiphosphate dehydratase (EC 1.17.7.1), encoded by D809_RS0108730.
- 1-hydroxy-2-methyl-2-(E)-butenyl 4-diphosphate + H+ + NADH → Dimethylallyl diphosphate + H2O + NAD+ in the cytosol. 1-hydroxy-2-methyl-2-(E)-butenyl 4-diphosphate reductase (dmpp) (EC 1.17.1.2), encoded by D809_RS0100840.
- 1-hydroxy-2-methyl-2-(E)-butenyl 4-diphosphate + H+ + NADPH ⇌ Dimethylallyl diphosphate + H2O + NADP+ in the cytosol. 4-hydroxy-3-methylbut-2-enyl diphosphate reductase (NADP), reversible (EC 1.17.1.2), encoded by D809_RS0100840.
- 1-hydroxy-2-methyl-2-(E)-butenyl 4-diphosphate + H+ + NADH → H2O + Isopentenyl diphosphate + NAD+ in the cytosol. 1-hydroxy-2-methyl-2-(E)-butenyl 4-diphosphate reductase (ipdp) (EC 1.17.1.2), encoded by D809_RS0100840.
- 2-trans,6-trans,10-trans-geranylgeranyl diphosphate(3-) + Isopentenyl diphosphate → all-trans-Pentaprenyl diphosphate + Diphosphate in the cytosol. geranylgeranyltranstransferase (EC 2.5.1.81), encoded by D809_RS0115295.
- Isopentenyl diphosphate + all-trans-Pentaprenyl diphosphate → all-trans-Hexaprenyl diphosphate + Diphosphate in the cytosol. trans-pentaprenyltranstransferase (EC 2.5.1.90), encoded by D809_RS0115295.
- all-trans-Hexaprenyl diphosphate + Isopentenyl diphosphate → all-trans-Heptaprenyl diphosphate + Diphosphate in the cytosol. trans-hexaprenyltranstransferase (EC 2.5.1.30), encoded by D809_RS0115295.
- all-trans-Heptaprenyl diphosphate + Isopentenyl diphosphate → all-trans-Octaprenyl diphosphate + Diphosphate in the cytosol. all-trans-Heptaprenyltransferase (EC 2.5.1.90), encoded by D809_RS0115295.
- Farnesyl diphosphate + 4 Isopentenyl diphosphate → all-trans-Heptaprenyl diphosphate + 4 Diphosphate in the cytosol. prenyl transferase (EC 2.5.1.30), no gene assigned.
- 1-hydroxy-2-methyl-2-(E)-butenyl 4-diphosphate + H+ + NADPH → H2O + Isopentenyl diphosphate + NADP+ in the cytosol. isopentenyl-diphosphateNAD(P)+ oxidoreductase (EC 1.17.1.2), encoded by D809_RS0100840.
- 4-hydroxybenzoate + all-trans-Nonaprenyl diphosphate; solanesyl diphosphate ⇌ Nonaprenyl-4-hydroxybenzoate + Diphosphate in the cytosol. solanesyl-diphosphate:4-hydroxybenzoate nonaprenyltransferase, encoded by D809_RS0116290.

Genes: D809_RS0124210, D809_RS0100840, D809_RS0101580, 1317130.3.1152.peg, D809_RS0115295, D809_RS0108730, D809_RS0102200, D809_RS0102205, D809_RS0116290